One subsystem of TRUNC_070 (petemeng/metagenomics-best-practices), a genome-scale metabolic model of an organism or community that the file does not name: 8 reactions and 6 genes.

reaction | equation | compartment | EC | gene rule | PMID
chorismate pyruvate-lyase (amino-accepting; anthranilate-forming) | NH3 + Chorismate → Pyruvate + H+ + H2O + Anthranilate | cytosol | 4.1.3.27 | TRUNC_070__k141_20443_52 | -
N-(5-Phospho-D-ribosyl)anthranilate:pyrophosphate phosphoribosyl-transferase | PRPP + Anthranilate → H+ + PPi + N-5-phosphoribosyl-anthranilate | cytosol | 2.4.2.18 | TRUNC_070__k141_20443_51 | -
N-(5-Phospho-beta-D-ribosyl)anthranilate ketol-isomerase | N-5-phosphoribosyl-anthranilate ⇌ 1-(2-carboxyphenylamino)-1-deoxyribulose 5-phosphate | cytosol | 5.3.1.24 | TRUNC_070__k141_21507_18 | -
1-(2-Carboxyphenylamino)-1-deoxy-D-ribulose-5-phosphate carboxy-lyase(cyclizing) | H+ + 1-(2-carboxyphenylamino)-1-deoxyribulose 5-phosphate → CO2 + H2O + Indoleglycerol phosphate | cytosol | 4.1.1.48 | TRUNC_070__k141_20443_50 | -
(1S,2R)-1-C-(indol-3-yl)glycerol 3-phosphate D-glyceraldehyde-3-phosphate-lyase | Indoleglycerol phosphate ⇌ indol + Glyceraldehyde3-phosphate | cytosol | 4.2.1.20 | TRUNC_070__k141_21507_16 and TRUNC_070__k141_21507_17 | -
L-serine hydro-lyase (adding indole; L-tryptophan-forming) | L-Serine + indol → H2O + L-Tryptophan | cytosol | 4.2.1.20 | TRUNC_070__k141_21507_16 and TRUNC_070__k141_21507_17 | -
L-serine hydro-lyase [adding 1-C-(indol-3-yl)glycerol 3-phosphate; L-tryptophan and glyceraldehyde-3-phosphate-forming] | L-Serine + Indoleglycerol phosphate → H2O + L-Tryptophan + Glyceraldehyde3-phosphate | cytosol | 4.2.1.20 | TRUNC_070__k141_21507_16 and TRUNC_070__k141_21507_17 | -
Chorismate pyruvate-lyase (amino-accepting) | L-Glutamine + Chorismate → Pyruvate + H+ + L-Glutamate + Anthranilate | cytosol | 4.1.3.27 | TRUNC_070__k141_20443_52 | -

Subsystem: TRPSYN-PWY2